One subsystem of 1496.3129.PATRIC.KEGGprot.bhi (csbl/cdifficile_diet_interactions), a genome-scale metabolic model of an organism or community that the file does not name: 26 reactions and 40 genes.
The model file names no subsystems; reactions are grouped by the subsystem or pathway that their identifiers have in BiGG, VMH, KEGG or MetaCyc, so a group may be only a fragment of its pathway.
Identifiers like cdf:CD630_34410 are KEGG genes, often of other species, which seem to stand in for this genome's matching genes.

1. L-Cystine L-Cysteine-Lyase (Deaminating), EC 4.4.1.1, 4.4.1.8
   L-Cystine + H2O <=> Thiocysteine + NH3 + Pyruvate  (cytosol)
   Genes: cdf:CD630_34410 or cdc:CD196_1806 or cdc:CD196_2330 or fpe:Ferpe_0257 or cdf:CD630_26960 or cdf:CD630_27330 or cdc:CD196_2817

2. 3-Mercaptopyruvate:cyanide sulfurtransferase, EC 2.8.1.2
   Mercaptopyruvate + Sulfite <=> Pyruvate + H2S2O3  (cytosol)
   Genes: cdf:CD630_15350

3. Beta-cystathionase, EC 4.4.1.8
   (2R)-2-azaniumyl-4-{[(2R)-2-azaniumyl-2-carboxylatoethyl]sulfanyl}butanoate + H2O => Homocysteine + NH3 + Pyruvate  (cytosol)
   Genes: cdf:CD630_34410 or cdc:CD196_1806 or cdc:CD196_2330 or fpe:Ferpe_0257 or cdf:CD630_26960 or cdf:CD630_27330 or cdc:CD196_2817

4. 5-Methyltetrahydrofolate:L-homocysteine S-methyltransferase, EC 2.1.1.13
   5-Methyltetrahydrofolate + Homocysteine <=> L-Methionine + Tetrahydrofolate  (cytosol)
   Genes: eel:EUBELI_01383 or cdf:CD630_35960

5. L-Methionine methanethiol-lyase (deaminating), EC 4.4.1.11
   H2O + L-Methionine => MTTL + NH3 + 2-Oxobutyrate  (cytosol)
   Genes: cbi:CLJ_B0032 or cdf:CD630_35770 or tab:CIG75_15095

6. 2-keto-4-methylthiobutyrate transamination, EC 2.6.1.5, 2.6.1.57
   4-methylthio 2-oxobutyrate + L-Glutamate <=> 2-Oxoglutarate + L-Methionine  (cytosol)
   Genes: mdv:C5Q96_00430 or cdf:CD630_23820

7. L-Cysteate:2-oxoglutarate aminotransferase, EC 2.6.1.1
   L-Cysteate + 2-Oxoglutarate <=> 3-Sulfopyruvate + L-Glutamate  (cytosol)
   Genes: cdf:CD630_13390 or phar:NCTC13077_00461 or cdf:CD630_01070 or pdc:CDIF630_03092

8. 3-Sulfino-L-Alanine:2-Oxoglutarate Aminotransferase, EC 2.6.1.1
   3-Sulfinoalanine + 2-Oxoglutarate <=> 3-Sulfinopyruvate + L-Glutamate  (cytosol)
   Genes: cdf:CD630_13390 or phar:NCTC13077_00461 or cdf:CD630_01070 or pdc:CDIF630_03092

9. Methionine Adenosyltransferase, EC 2.5.1.6
   H2O + ATP + L-Methionine => Phosphate + PPi + S-Adenosyl-L-methionine + H+  (cytosol)
   Genes: cdf:CD630_01300

10. DNA (cytosine-5-)-methyltransferase, EC 2.1.1.37
   DNA cytosine + S-Adenosyl-L-methionine <=> DNA 5-methylcytosine + S-Adenosyl-homocysteine + H+  (cytosol)
   Genes: dsw:QR90_05065 or rto:RTO_14860 or kan:IMCC3317_00230

11. S-Adenosyl-L-homocysteine homocysteinylribohydrolase, EC 3.2.2.9
   H2O + S-Adenosyl-homocysteine <=> S-Ribosylhomocysteine + Adenine  (cytosol)
   Genes: cdf:CD630_26110 or rob:CK5_10360

12. 5'-methylthioadenosine nucleosidase, EC 3.2.2.16, 3.2.2.9
   5-Methylthioadenosine + H2O <=> 5-Methylthio-D-ribose + Adenine  (cytosol)
   Genes: cdf:CD630_26110 or rob:CK5_10360

13. S-(5-deoxy-D-ribos-5-yl)-L-homocysteine homocysteine-lyase[(4S)-4,5-dihydroxypentan-2,3-dione-forming], EC 4.4.1.21
   S-Ribosylhomocysteine => N-(3-Oxododecanoyl)homoserine lactone + Homocysteine  (cytosol)
   Genes: cdf:CD630_35980

14. ADENOSYLHOMOCYSTEINASE-RXN, EC 3.3.1.1
   H2O + S-Adenosyl-homocysteine <=> Homocysteine + Adenosine  (cytosol)
   Genes: prg:RB151_009590

15. Adenosylmethionine Decarboxylase, EC 4.1.1.50
   S-Adenosyl-L-methionine + H+ => CO2 + S-Adenosylmethioninamine  (cytosol)
   Genes: cdf:CD630_08890

16. Putrescine Aminopropyltransferase, EC 2.5.1.16
   S-Adenosylmethioninamine + Putrescine <=> Spermidine + H+ + 5-Methylthioadenosine  (cytosol)
   Genes: cdf:CD630_08900

17. S-Adenosylmethioninamine:Spermidine 3-Aminopropyltransferase, EC 2.5.1.16, 2.5.1.22
   Spermine + H+ + 5-Methylthioadenosine <=> Spermidine + S-Adenosylmethioninamine  (cytosol)
   Genes: cdf:CD630_08900

18. 3-Sulfino-L-alanine 4-carboxy-lyase, EC 4.1.1.12
   3-Sulfinoalanine + H+ <=> Sulfur dioxide + L-Alanine  (cytosol)
   Genes: cdf:CD630_25150

19. Serine Acetyltransferase, EC 2.3.1.30
   Acetyl-CoA + L-Serine <=> CoA + O-Acetyl-L-serine  (cytosol)
   Genes: bsym:CIT39_05030 or cdf:CD630_15950

20. Cysteine Synthase, EC 2.5.1.47, 2.5.1.65
   H2S + O-Acetyl-L-serine => Acetate + L-Cysteine  (cytosol)
   Genes: pfla:Pflav_073950 or cdf:CD630_16650 or cdf:CD630_15940

21. L-Cysteine Hydrogen-Sulfide-Lyase (Deaminating; Pyruvate-Forming), EC 4.1.99.1, 4.4.1.1, 4.4.1.28
   L-Cysteine + H2O => Pyruvate + NH3 + H+ + H2S  (cytosol)
   Genes: cdf:CD630_34410 or cdc:CD196_1806 or cdc:CD196_2330 or fpe:Ferpe_0257 or mvu:Metvu_0638 or cdf:CD630_26960 or cdf:CD630_27330 or cdc:CD196_2817

22. O-Acetyl-L-Homoserine:Hydrogen Sulfide S-(3-Amino-3-Carboxypropyl)Transferase, EC 2.5.1.49, 4.2.99.10
   O-Acetyl-L-homoserine + H2S => Acetate + Homocysteine  (cytosol)
   Genes: cdf:CD630_18250

23. L-Serine hydro-lyase (deaminating), EC 4.3.1.17
   L-Serine <=> Dehydroalanine + H2O  (cytosol)
   Genes: cdf:CD630_32220

24. Homoserine O-Succinyltransferase, EC 2.3.1.46
   Succinyl-CoA + L-Homoserine => O-Succinyl-L-homoserine + CoA  (cytosol)
   Genes: cdf:CD630_18260

25. Acetyl-CoA:L-homoserine O-acetyltransferase, EC 2.3.1.31
   Acetyl-CoA + L-Homoserine => CoA + O-Acetyl-L-homoserine  (cytosol)
   Genes: cdf:CD630_18260

26. 3-Mercaptolactate:NAD+ oxidoreductase, EC 1.1.1.27
   3-Mercaptolactate + NAD <=> NADH + H+ + Mercaptopyruvate  (cytosol)
   Genes: cdf:CD630_21640

Genes: cdf:CD630_26110, rob:CK5_10360, cdf:CD630_13390, phar:NCTC13077_00461, cdf:CD630_01070, pdc:CDIF630_03092, cdf:CD630_34410, cdc:CD196_1806, cdc:CD196_2330, fpe:Ferpe_0257, mvu:Metvu_0638, cdf:CD630_26960, cdf:CD630_27330, cdc:CD196_2817, cdf:CD630_25150, dsw:QR90_05065, rto:RTO_14860, kan:IMCC3317_00230, cdf:CD630_08900, cbi:CLJ_B0032, cdf:CD630_35770, tab:CIG75_15095, cdf:CD630_18250, mdv:C5Q96_00430, cdf:CD630_23820, bsym:CIT39_05030, cdf:CD630_15950, eel:EUBELI_01383, cdf:CD630_35960, pfla:Pflav_073950, cdf:CD630_16650, cdf:CD630_15940, cdf:CD630_08890, prg:RB151_009590, cdf:CD630_32220, cdf:CD630_35980, cdf:CD630_01300, cdf:CD630_18260, cdf:CD630_15350, cdf:CD630_21640

Subsystem: Cysteine and methionine metabolism